Fructose and mannose metabolism in Bacteroides salanitronis (strain DSM 18170 / JCM 13567 / BL78)
Subsystem of Path2Models BMID000000141882, a genome-scale metabolic model of Bacteroides salanitronis (strain DSM 18170 / JCM 13567 / BL78). It holds 23 reactions and 40 genes.
The model assigns no subsystems; reactions are grouped by the KEGG pathway of their KEGG reaction, so a group may be only a fragment of its pathway. Arrows are two-way because the pipeline did not curate directions.

- D-fructofuranose 1,6-bisphosphate(4-) ⇌ D-glyceraldehyde 3-phosphate + glycerone phosphate in the intracellular. D-fructose-1,6-bisphosphate D-glyceraldehyde-3-phosphate-lyase (glycerone-phosphate-forming) (EC 4.1.2.13), encoded by Bacsa_1888 or MetaCyc_GHA0_2004_MONOMER.
- glycerone phosphate ⇌ D-glyceraldehyde 3-phosphate in the intracellular. D-glyceraldehyde-3-phosphate aldose-ketose-isomerase (EC 5.3.1.1), encoded by Bacsa_2490 or MetaCyc_GHA0_2623_MONOMER.
- D-glyceraldehyde + glycerone phosphate ⇌ D-fructofuranose 1-phosphate(2-) in the intracellular. D-Fructose 1-phosphate D-glyceraldehyde-3-phosphate-lyase (EC 4.1.2.13), encoded by Bacsa_1888 or MetaCyc_GHA0_2004_MONOMER.
- (S)-lactaldehyde + glycerone phosphate ⇌ L-rhamnulose 1-phosphate(2-) in the intracellular. L-Rhamnulose-1-phosphate lactaldehyde-lyase (EC 4.1.2.19), encoded by Bacsa_2636 or MetaCyc_GHA0_2776_MONOMER.
- H(+) + L-rhamnulose 1-phosphate(2-) + ADP ⇌ L-rhamnulose + ATP in the intracellular. ATP:L-rhamnulose 1-phosphotransferase (EC 2.7.1.5), encoded by Bacsa_2633 or MetaCyc_GHA0_2773_MONOMER.
- L-rhamnulose ⇌ L-rhamnopyranose in the intracellular. L-Rhamnose ketol-isomerase (EC 5.3.1.14), encoded by Bacsa_2634 or MetaCyc_GHA0_2774_MONOMER.
- L-rhamnofuranose ⇌ L-rhamnopyranose in the intracellular. R02438, no gene assigned.
- (S)-lactaldehyde + glycerone phosphate ⇌ L-fuculose 1-phosphate(2-) in the intracellular. L-Fuculose-1-phosphate lactaldehyde-lyase (EC 4.1.2.17), encoded by MetaCyc_GHA0_826_MONOMER.
- H(+) + L-fuculose 1-phosphate(2-) + ADP ⇌ L-fuculose + ATP in the intracellular. ATP:L-fuculose 1-phosphotransferase (EC 2.7.1.51), encoded by MetaCyc_GHA0_2773_MONOMER.
- L-fuculose ⇌ L-fucose in the intracellular. L-fucose aldose-ketose-isomerase (EC 5.3.1.25, 5.3.1.3), encoded by MetaCyc_GHA0_1031_MONOMER.
- H(+) + beta-L-fucose 1-phosphate(2-) + ADP ⇌ ATP + L-fucose in the intracellular. ATP:6-deoxy-L-galactose 1-phosphotransferase (EC 2.7.1.52), encoded by MetaCyc_GHA0_336_MONOMER.
- H(+) + D-fructofuranose 1,6-bisphosphate(4-) + ADP ⇌ ATP + beta-D-fructofuranose 6-phosphate(2-) in the intracellular. ATP:D-fructose-6-phosphate 1-phosphotransferase (EC 2.7.1.11), encoded by Bacsa_2361 or Bacsa_3294 or Bacsa_3339 or Bacsa_0688 or MetaCyc_GHA0_2493_MONOMER or MetaCyc_GHA0_3465_MONOMER or MetaCyc_GHA0_3510_MONOMER.
- H2O + D-fructofuranose 1,6-bisphosphate(4-) ⇌ beta-D-fructofuranose 6-phosphate(2-) + phosphate in the intracellular. D-Fructose-1,6-bisphosphate 1-phosphohydrolase (EC 3.1.3.11), encoded by Bacsa_0688 or Bacsa_2361 or Bacsa_3294 or Bacsa_3339 or MetaCyc_GHA0_795_MONOMER.
- H(+) + ADP + beta-D-fructofuranose 6-phosphate(2-) ⇌ beta-D-fructofuranose + ATP in the intracellular. ATP:D-fructose 6-phosphotransferase (EC 2.7.1.1, 2.7.1.4), encoded by Bacsa_2417 or Bacsa_2839.
- alpha-D-glucose ⇌ beta-D-fructofuranose in the intracellular. alpha-D-Glucose aldose-ketose-isomerase (EC 5.3.1.5), encoded by Bacsa_2995.
- beta-D-fructofuranose 6-phosphate(2-) ⇌ D-mannopyranose 6-phosphate(2-) in the intracellular. D-mannose-6-phosphate aldose-ketose-isomerase (EC 5.3.1.8), encoded by Bacsa_2594 or MetaCyc_GHA0_2734_MONOMER.
- alpha-D-mannose 1-phosphate(2-) ⇌ D-mannopyranose 6-phosphate(2-) in the intracellular. D-mannose 6-phosphate 1,6-phosphomutase (EC 5.4.2.8), encoded by Bacsa_0242 or MetaCyc_GHA0_344_MONOMER.
- H(+) + D-mannopyranose 6-phosphate(2-) + ADP ⇌ D-mannopyranose + ATP in the intracellular. ATP:D-mannose 6-phosphotransferase (EC 2.7.1.1, 2.7.1.7), encoded by MetaCyc_GHA0_3250_MONOMER.
- H2O + 1,4-beta-D-Mannan ⇌ D-mannopyranose in the intracellular. beta-D-mannan hydrolases (EC 3.2.1.25, 3.2.1.78), encoded by Bacsa_1714.
- H(+) + D-fructofuranose 1,6-bisphosphate(4-) + phosphate ⇌ diphosphate(3-) + beta-D-fructofuranose 6-phosphate(2-) in the intracellular. diphosphate:D-fructose-6-phosphate 1-phosphotransferase (EC 2.7.1.90), encoded by Bacsa_0983 or Bacsa_0688 or Bacsa_2361 or Bacsa_3294 or Bacsa_3339 or MetaCyc_GHA0_1090_MONOMER.
- H(+) + GTP + alpha-D-mannose 1-phosphate(2-) ⇌ diphosphate(3-) + GDP-alpha-D-mannose in the intracellular. GTP:alpha-D-mannose-1-phosphate guanylyltransferase (EC 2.7.7.13), encoded by MetaCyc_GHA0_2335_MONOMER or MetaCyc_GHA0_3159_MONOMER.
- H2O + GDP-4-dehydro-6-deoxy-alpha-D-mannose(2-) ⇌ GDP-alpha-D-mannose in the intracellular. GDP-mannose 4,6-hydro-lyase (GDP-4-dehydro-6-deoxy-D-mannose-forming) (EC 4.2.1.47), encoded by Bacsa_0236 or MetaCyc_GHA0_338_MONOMER.
- H(+) + GDP-4-dehydro-6-deoxy-alpha-D-mannose(2-) + NADPH ⇌ GDP-beta-L-fucose(2-) + NADP(+) in the intracellular. GDP-L-fucose:NADP+ 4-oxidoreductase (3,5-epimerizing) (EC 1.1.1.271), encoded by Bacsa_0060 or Bacsa_0235 or MetaCyc_GHA0_153_MONOMER or MetaCyc_GHA0_337_MONOMER.